Nitrogen metabolism in Achromobacter xylosoxidans
Subsystem of Achromobacter xylosoxidans PCF1_G1417 (cristalzucsd/Achromobacter_xylosoxidans), a genome-scale metabolic model of Achromobacter xylosoxidans. It holds 17 reactions and 18 genes.
The model file names no subsystems; reactions are grouped by the subsystem or pathway that their identifiers have in BiGG, VMH, KEGG or MetaCyc, so a group may be only a fragment of its pathway.

1. Allantoinase, EC 3.5.2.5
   H2O + Allantoin → H+ + Allantoate  (cytoplasm)
   Genes: fig|222.451.peg.2344
   Rhea 30822, 30821; MetaNetX MNXR95769

2. Allantoate amidinohydrolase
   2 H+ + H2O + Allantoate → Ammonium + S-ureidoglycine + CO2  (cytoplasm)
   Genes: fig|222.451.peg.5435

3. Ureidoglycine aminohydrolase
   H2O + S-ureidoglycine → Ammonium + (-)-Ureidoglycolate  (cytoplasm)

4. Ureidoglycolate hydrolase, EC 3.5.3.19, 3.5.1.116
   2 H+ + H2O + (-)-Ureidoglycolate → Glyoxylate + 2 Ammonium + CO2  (cytoplasm)
   Rhea 19811, 19810; KEGG R00469; MetaNetX MNXR105091

5. Cyanate aminohydrolase, EC 4.2.1.104
   3 H+ + Cyanate + Bicarbonate → Ammonium + 2 CO2  (cytoplasm)
   Genes: fig|222.451.peg.3552
   Rhea 11123, 11122; KEGG R10079; MetaNetX MNXR138188

6. Carbamate kinase, EC 2.7.2.2
   Ammonium + ATP + CO2 ⇌ 2 H+ + ADP + Carbamoyl phosphate  (cytoplasm)
   Genes: fig|222.451.peg.4851
   Rhea 10154, 10152; KEGG R00150; MetaNetX MNXR96482

7. Nitric oxide dioxygenase, EC 1.14.12.17
   2 O2 + 2 Nitric oxide + NADPH → H+ + NADP+ + 2 Nitrate  (cytoplasm)
   Genes: fig|222.451.peg.5327
   Rhea 19465, 19467; KEGG R05725; MetaNetX MNXR101997

8. Nitrate reductase (NADH), EC 1.7.1.2
   H+ + NADH + Nitrate ⇌ NAD+ + H2O + Nitrite  (cytoplasm)
   Genes: fig|222.451.peg.2600 and fig|222.451.peg.2600
   Rhea 17913.0; KEGG R00794; MetaNetX MNXR101964

9. Nitrate reductase (NADH), EC 1.7.1.4
   5 H+ + 3 NADPH + Nitrite ⇌ Ammonium + 3 NADP+ + 2 H2O  (cytoplasm)
   Genes: fig|222.451.peg.2603 and fig|222.451.peg.2602

10. Nitric oxide dioxygenase, EC 1.14.12.17
   2 O2 + 2 Nitric oxide + NADH → H+ + NAD+ + 2 Nitrate  (cytoplasm)
   Genes: fig|222.451.peg.5327
   Rhea 19472, 19469; KEGG R05724; MetaNetX MNXR101996

11. Phenethylamine oxidase, EC 1.4.3.4, 1.4.3.22, 1.4.3.21, 1.4.3.6
   Phenethylamine + H2O + O2 → Ammonium + Phenylacetaldehyde + Hydrogen peroxide  (periplasm)
   Rhea 25268, 25267; KEGG R02613; MetaNetX MNXR102461

12. Formamidase, EC 3.5.1.49
   H2O + Formamide → Ammonium + Formate  (cytoplasm)
   Genes: fig|222.451.peg.3643

13. Urea carboxylase, EC 6.3.4.6
   Urea + ATP + Bicarbonate ⇌ H+ + ADP + Phosphate + Allophanate  (cytoplasm)
   Genes: fig|222.451.peg.2746

14. Allophanate hydrolase, EC 3.5.1.54
   3 H+ + H2O + Allophanate ⇌ 2 Ammonium + 2 CO2  (cytoplasm)
   Genes: ((fig|222.451.peg.1238 or fig|222.451.peg.1491) and (fig|222.451.peg.1490 or fig|222.451.peg.1239)) or fig|222.451.peg.2745

15. Nitrate reductase (Ubiquinol-8)
   H2O [periplasm] + Nitrite [periplasm] + Ubiquinone-8 [cytoplasm] ⇌ Ubiquinol-8 [cytoplasm] + Nitrate [periplasm]
   Rhea 29126, 29125; MetaNetX MNXR101987

16. Oxamate transcarbamoylase, EC 2.1.3.5
   Phosphate + Oxalureate → Oxamate + Carbamoyl phosphate  (cytoplasm)
   Genes: fig|222.451.peg.3279
   Rhea 22986, 22985; KEGG R02937; MetaNetX MNXR102236

17. NADH:flavorubredoxin oxidoreductase, EC 1.7.1.14
   H+ + 2 Nitric oxide + NADH → NAD+ + Nitrous oxide + H2O  (cytoplasm)
   Genes: fig|222.451.peg.4650 and fig|222.451.peg.1122
   Rhea 29610, 29609; KEGG R02492; MetaNetX MNXR101954

Genes: fig|222.451.peg.2344, fig|222.451.peg.3552, fig|222.451.peg.4851, fig|222.451.peg.5327, fig|222.451.peg.3643, fig|222.451.peg.2746, fig|222.451.peg.1238, fig|222.451.peg.1491, fig|222.451.peg.1490, fig|222.451.peg.1239, fig|222.451.peg.2745, fig|222.451.peg.5435, fig|222.451.peg.2600, fig|222.451.peg.2603, fig|222.451.peg.2602, fig|222.451.peg.3279, fig|222.451.peg.4650, fig|222.451.peg.1122